Folate biosynthesis in Rickettsia rickettsii (strain Iowa)
Subsystem of Path2Models BMID000000141345, a genome-scale metabolic model of Rickettsia rickettsii (strain Iowa). It holds 17 reactions and 6 genes.
The model assigns no subsystems; reactions are grouped by the KEGG pathway of their KEGG reaction, so a group may be only a fragment of its pathway. Arrows are two-way because the pipeline did not curate directions.

- H(+) + NADH(2-) + folate ⇌ dihydrofolate(2-) + NAD(+) in the intracellular. dihydrofolate:NAD+ oxidoreductase (EC 1.5.1.3), encoded by RrIowa_0047. KEGG R02235.
- H(+) + NADH(2-) + dihydrofolate(2-) ⇌ (6S)-5,6,7,8-tetrahydrofolate + NAD(+) in the intracellular. 5,6,7,8-tetrahydrofolate:NAD+ oxidoreductase (EC 1.5.1.3), encoded by RrIowa_0047. KEGG R00936.
- 2 H(+) + 2 NADH(2-) + folate ⇌ (6S)-5,6,7,8-tetrahydrofolate + 2 NAD(+) in the intracellular. 5,6,7,8-tetrahydrofolate:NAD+ oxidoreductase (EC 1.5.1.3), encoded by RrIowa_0047. KEGG R00937.
- H(+) + dihydrofolate(2-) + NADPH ⇌ NADP(+) + (6S)-5,6,7,8-tetrahydrofolate in the intracellular. 5,6,7,8-tetrahydrofolate:NADP+ oxidoreductase (EC 1.5.1.3), encoded by RrIowa_0047. KEGG R00939.
- H(+) + NADPH + folate ⇌ dihydrofolate(2-) + NADP(+) in the intracellular. dihydrofolate:NADP+ oxidoreductase (EC 1.5.1.3), encoded by RrIowa_0047. KEGG R02236.
- H(+) + dihydrofolate(2-) + ADP + phosphate ⇌ ATP + L-glutamate + 7,8-dihydropteroate in the intracellular. 7,8-dihydropteroate:L-glutamate ligase (ADP-forming) (EC 6.3.2.12, 6.3.2.17), encoded by RrIowa_0812. KEGG R02237.
- Tetrahydrofolyl-[Glu](n) + ATP + L-glutamate ⇌ Tetrahydrofolyl-[Glu](n) + ADP + phosphate in the intracellular. Tetrahydrofolyl-[Glu](n):L-glutamate gamma-ligase (ADP-forming) (EC 6.3.2.17), encoded by RrIowa_0812. KEGG R04241.
- ATP + (6S)-5,6,7,8-tetrahydrofolate + L-glutamate ⇌ a tetrahydrofolate-glutamate + ADP + phosphate in the intracellular. Tetrahydrofolate:L-glutamate gamma-ligase (ADP-forming) (EC 6.3.2.17), encoded by RrIowa_0812. KEGG R00942.
- 2 H(+) + 2 NADPH + folate ⇌ 2 NADP(+) + (6S)-5,6,7,8-tetrahydrofolate in the intracellular. 5,6,7,8-tetrahydrofolate:NADP+ oxidoreductase (EC 1.5.1.3), encoded by RrIowa_0047. KEGG R00940.
- 3 H(+) + 7-cyano-7-deazaguanine + 2 NADPH ⇌ 7-ammoniomethyl-7-deazaguanine + 2 NADP(+) in the intracellular. 7-aminomethyl-7-carbaguanine:NADP+ oxidoreductase (EC 1.7.1.13), encoded by RrIowa_0132. KEGG R07605.
- H(+) + H2O + GTP ⇌ Formamidopyrimidine nucleoside triphosphate in the intracellular. GTP 8,9-hydrolase (EC 3.5.4.16), encoded by RrIowa_0630. KEGG R00428.
- H2O + Formamidopyrimidine nucleoside triphosphate ⇌ 2 H(+) + formate + triaminopyrimidine triphosphate in the intracellular. formamidopyrimidine nucleoside triphosphate amidohydrolase (EC 3.5.4.16), encoded by RrIowa_0630. KEGG R05046.
- H(+) + triaminopyrimidine triphosphate ⇌ 2,5-Diamino-6-(5'-triphosphoryl-3',4'-trihydroxy-2'-oxopentyl)- amino-4-oxopyrimidine in the intracellular. 2,5-Diaminopyrimidine nucleoside triphosphate mutase (EC 3.5.4.16), encoded by RrIowa_0630. KEGG R05048.
- H(+) + H2O + 7,8-dihydroneopterin 3'-triphosphate(4-) ⇌ 2,5-Diamino-6-(5'-triphosphoryl-3',4'-trihydroxy-2'-oxopentyl)- amino-4-oxopyrimidine in the intracellular. 2-Amino-4-hydroxy-6-(erythro-1,2,3-trihydroxypropyl) dihydropteridine triphosphate hydrolase (EC 3.5.4.16), encoded by RrIowa_0630. KEGG R04639.
- H(+) + H2O + 7-cyano-7-deazaguanine + ADP + phosphate ⇌ NH4(+) + ATP + 7-carboxy-7-deazaguanine in the intracellular. 7-carboxy-7-carbaguanine:ammonia ligase (ADP-forming) (EC 6.3.4.20), encoded by RrIowa_1274. KEGG R09978.
- H(+) + triphosphate(4-) + 6-pyruvoyl-5,6,7,8-tetrahydropterin ⇌ H(+) + 7,8-dihydroneopterin 3'-triphosphate(4-) in the intracellular. 2-amino-4-hydroxy-6-(erythro-1,2,3-trihydroxypropyl) dihydropteridine triphosphate lyase (EC 4.2.3.12), encoded by RrIowa_0279. KEGG R04286.
- H(+) + H2O + 7,8-dihydroneopterin 3'-triphosphate(4-) ⇌ 2 H(+) + 6-carboxy-5,6,7,8-tetrahydropterin + triphosphate(4-) + acetaldehyde in the intracellular. 7,8-dihydroneopterin 3'-triphosphate acetaldehyde-lyase (6-carboxy-5,6,7,8-tetrahydropterin and triphosphate-forming) (EC 4.1.2.50), encoded by RrIowa_0279. KEGG R09959.